Biosynthesis of nucleotide sugars - Zobellia laminariae
KEGG pathway zla01250
Organism: Zobellia laminariae (Prokaryotes > Bacteria > Bacteroidota > Zobellia)
Derived from the reference map by orthology, which does not show that the pathway is active here.
Only part of this genome's gene assignments is listed here.
Class: Pathway map

CMP-KDO biosynthesis, ribulose-5P => CMP-KDO (module M00063, complete in this genome):
Step 1: D-Ribulose 5-phosphate => D-Arabinose 5-phosphate. D-Arabinose 5-phosphate <=> D-Ribulose 5-phosphate (R01530, EC 5.3.1.13). Catalysed by arabinose-5-phosphate isomerase: Q5W13_14805.
Step 2: D-Arabinose 5-phosphate => 3-Deoxy-D-manno-octulosonate 8-phosphate. 3-Deoxy-D-manno-octulosonate 8-phosphate + Orthophosphate <=> Phosphoenolpyruvate + D-Arabinose 5-phosphate + H2O (R03254, EC 2.5.1.55). Catalysed by 2-dehydro-3-deoxyphosphooctonate aldolase (KDO 8-P synthase): kdsA (Q5W13_13460).
Step 3: 3-Deoxy-D-manno-octulosonate 8-phosphate => 3-Deoxy-D-manno-octulosonate. 3-Deoxy-D-manno-octulosonate 8-phosphate + H2O <=> 3-Deoxy-D-manno-octulosonate + Orthophosphate (R03350, EC 3.1.3.45). Catalysed by 3-deoxy-D-manno-octulosonate 8-phosphate phosphatase (KDO 8-P phosphatase): Q5W13_18705.
Step 4: 3-Deoxy-D-manno-octulosonate => CMP-3-deoxy-D-manno-octulosonate. CTP + 3-Deoxy-D-manno-octulosonate <=> Diphosphate + CMP-3-deoxy-D-manno-octulosonate (R03351, EC 2.7.7.38). Catalysed by 3-deoxy-manno-octulosonate cytidylyltransferase (CMP-KDO synthetase): kdsB (Q5W13_02095).

dTDP-L-Rha biosynthesis, Glc-1P => dTDP-L-Rha (module M00793, complete in this genome):
Step 1: D-Glucose 1-phosphate => dTDP-glucose. dTTP + D-Glucose 1-phosphate <=> Diphosphate + dTDP-glucose (R02328, EC 2.7.7.24). Catalysed by glucose-1-phosphate thymidylyltransferase: rfbA (Q5W13_08605).
Step 2: dTDP-glucose => dTDP-4-oxo-6-deoxy-D-glucose. dTDP-glucose <=> dTDP-4-oxo-6-deoxy-D-glucose + H2O (R06513, EC 4.2.1.46). Catalysed by dTDP-glucose 4,6-dehydratase: rfbB (Q5W13_08600).
Step 3: dTDP-4-oxo-6-deoxy-D-glucose <=> dTDP-4-dehydro-beta-L-rhamnose (R06514, EC 5.1.3.13). Catalysed by dTDP-4-dehydrorhamnose 3,5-epimerase: rfbC (Q5W13_08610).
Step 4: dTDP-4-dehydro-beta-L-rhamnose => dTDP-L-rhamnose. dTDP-L-rhamnose + NADP+ <=> dTDP-4-dehydro-beta-L-rhamnose + NADPH + H+ (R02777, EC 1.1.1.133). Catalysed by dTDP-4-dehydrorhamnose reductase: rfbD (Q5W13_08615).

GDP-L-Fuc biosynthesis, GDP-Man => GDP-L-Fuc (module M01016, complete in this genome):
Step 1: GDP-mannose => GDP-4-dehydro-6-deoxy-D-mannose. GDP-mannose <=> GDP-4-dehydro-6-deoxy-D-mannose + H2O (R00888, EC 4.2.1.47). Catalysed by GDPmannose 4,6-dehydratase: gmd (Q5W13_15715).
Step 2: GDP-4-dehydro-6-deoxy-D-mannose => GDP-L-fucose. GDP-L-fucose + NADP+ <=> GDP-4-dehydro-6-deoxy-D-mannose + NADPH + H+ (R05692, EC 1.1.1.271). Catalysed by GDP-L-fucose synthase: Q5W13_15710.

UDP-Glc biosynthesis, Glc => UDP-Glc (module M00549, partly present):
Step 1: alpha-D-Glucose => alpha-D-Glucose 6-phosphate. ATP + alpha-D-Glucose <=> ADP + alpha-D-Glucose 6-phosphate (R01786, EC 2.7.1.2). Catalysed by glucokinase: glk (Q5W13_01415). Alternatively: Polyphosphate + alpha-D-Glucose <=> Polyphosphate + alpha-D-Glucose 6-phosphate (R02189, EC 2.7.1.63). Catalysed by polyphosphate glucokinase: Q5W13_13490.
Step 2: alpha-D-Glucose 6-phosphate => D-Glucose 1-phosphate. D-Glucose 1-phosphate <=> alpha-D-Glucose 6-phosphate (R00959, EC 5.4.2.2). Catalysed by phosphoglucomutase: Q5W13_16775.
Step 3: D-Glucose 1-phosphate => UDP-glucose. Reaction R00289.

UDP-ManNAc3NAcA biosynthesis, UDP-GlcNAc => UDP-ManNAc3NAcA (module M01035, partly present):
Step 1: UDP-N-acetyl-alpha-D-glucosamine => UDP-N-acetyl-2-amino-2-deoxy-D-glucuronate. Reaction R00421.
Step 2: UDP-N-acetyl-2-amino-2-deoxy-D-glucuronate => UDP-2-acetamido-2-deoxy-alpha-D-ribo-hex-3-uluronate. UDP-N-acetyl-2-amino-2-deoxy-D-glucuronate + NAD+ <=> UDP-2-acetamido-2-deoxy-alpha-D-ribo-hex-3-uluronate + NADH + H+ (R10140, EC 1.1.1.335). Catalysed by UDP-N-acetyl-2-amino-2-deoxyglucuronate dehydrogenase: Q5W13_08580.
Step 3: UDP-2-acetamido-2-deoxy-alpha-D-ribo-hex-3-uluronate => UDP-2-acetamido-3-amino-2,3-dideoxy-alpha-D-glucuronate. Reaction R10141.
Step 4: UDP-2-acetamido-3-amino-2,3-dideoxy-alpha-D-glucuronate => UDP-2,3-diacetamido-2,3-dideoxy-alpha-D-glucuronate. Acetyl-CoA + UDP-2-acetamido-3-amino-2,3-dideoxy-alpha-D-glucuronate <=> CoA + UDP-2,3-diacetamido-2,3-dideoxy-alpha-D-glucuronate (R10100, EC 2.3.1.201). Catalysed by UDP-2-acetamido-3-amino-2,3-dideoxy-glucuronate N-acetyltransferase: Q5W13_08575.
Step 5: UDP-2,3-diacetamido-2,3-dideoxy-alpha-D-glucuronate <=> UDP-2,3-diacetamido-2,3-dideoxy-alpha-D-mannuronate (R09600, EC 5.1.3.23). Catalysed by UDP-GlcNAc3NAcA epimerase: wecB (Q5W13_08585).

UDP-GalNAcA biosynthesis, UDP-GlcNAc => UDP-GalNAcA (module M01036, partly present):
Step 1: UDP-N-acetyl-alpha-D-glucosamine => UDP-N-acetyl-2-amino-2-deoxy-D-glucuronate. Reaction R00421.
Step 2: UDP-N-acetyl-2-amino-2-deoxy-D-glucuronate <=> UDP-N-acetyl-D-galactosaminuronic acid (R08706, EC 5.1.3.45). Catalysed by UDP-N-acetylglucosamine/UDP-N-acetyl-alpha-D-glucosaminouronate 4-epimerase: Q5W13_23465.
Step 3: From the substrate of step 1: UDP-N-acetyl-alpha-D-glucosamine <=> UDP-N-acetyl-D-galactosamine (R00418, EC 5.1.3.7). Catalysed by UDP-N-acetylglucosamine/UDP-N-acetyl-alpha-D-glucosaminouronate 4-epimerase: Q5W13_23465.
Step 4: UDP-N-acetyl-D-galactosamine => UDP-N-acetyl-D-galactosaminuronic acid. Reaction R06894.

Further reactions:
- D-Fructose 6-phosphate => D-Glucosamine 6-phosphate. L-Glutamine + D-Fructose 6-phosphate <=> L-Glutamate + D-Glucosamine 6-phosphate (R00768, EC 2.6.1.16). Catalysed by glutamine---fructose-6-phosphate transaminase (isomerizing): glmS (Q5W13_06895).
- UDP-N-acetyl-3-(1-carboxyvinyl)-D-glucosamine => UDP-N-acetylmuramate. UDP-N-acetylmuramate + NAD+ <=> UDP-N-acetyl-3-(1-carboxyvinyl)-D-glucosamine + NADH + H+ (R03191, EC 1.3.1.98). Catalysed by UDP-N-acetylmuramate dehydrogenase: murB (Q5W13_03330).
- UDP-N-acetyl-3-(1-carboxyvinyl)-D-glucosamine => UDP-N-acetylmuramate. UDP-N-acetylmuramate + NADP+ <=> UDP-N-acetyl-3-(1-carboxyvinyl)-D-glucosamine + NADPH + H+ (R03192, EC 1.3.1.98). Catalysed by UDP-N-acetylmuramate dehydrogenase: murB.
- 2,4-Bis(acetamido)-2,4,6-trideoxy-beta-L-altropyranose => Pseudaminic acid. 2,4-Bis(acetamido)-2,4,6-trideoxy-beta-L-altropyranose + Phosphoenolpyruvate + H2O <=> Pseudaminic acid + Orthophosphate (R09841, EC 2.5.1.97). Catalysed by pseudaminic acid synthase: pseI (Q5W13_08655).
- D-Fructose 6-phosphate <=> D-Mannose 6-phosphate. D-Mannose 6-phosphate <=> D-Fructose 6-phosphate (R00772, EC 5.3.1.8). Catalysed by mannose-6-phosphate isomerase: Q5W13_02890, Q5W13_09735.
- 1,6-Anhydro-N-acetyl-beta-muramate => N-Acetylmuramic acid 6-phosphate. ATP + 1,6-Anhydro-N-acetyl-beta-muramate + H2O <=> ADP + N-Acetylmuramic acid 6-phosphate (R12755, EC 2.7.1.170). Catalysed by anhydro-N-acetylmuramic acid kinase: Q5W13_23830.
- myo-Inositol => D-Glucuronate. myo-Inositol + Oxygen <=> D-Glucuronate + H2O (R01184, EC 1.13.99.1). Catalysed by inositol oxygenase: Q5W13_02770.
- alpha-D-Galactose => alpha-D-Galactose 1-phosphate. ATP + alpha-D-Galactose <=> ADP + alpha-D-Galactose 1-phosphate (R01092, EC 2.7.1.6). Catalysed by galactokinase: galK (Q5W13_16285).
- UDP-glucuronate <=> UDP-D-galacturonate (R01385, EC 5.1.3.6). Catalysed by UDP-glucuronate 4-epimerase: Q5W13_23460.
- UDP-N-acetyl-alpha-D-glucosamine <=> UDP-N-acetyl-D-mannosamine (R00420, EC 5.1.3.14). Catalysed by UDP-N-acetylglucosamine 2-epimerase (non-hydrolysing): wecB (Q5W13_15705).
- UDP-glucose <=> UDP-alpha-D-galactose (R00291, EC 5.1.3.2). Catalysed by UDP-glucose 4-epimerase: Q5W13_09910, galE (Q5W13_11545).
- D-Fructose => D-Fructose 6-phosphate. ATP + D-Fructose <=> ADP + D-Fructose 6-phosphate (R00760, EC 2.7.1.4). Catalysed by fructokinase: Q5W13_07340.

Modules complete in this genome:
- CMP-KDO biosynthesis, ribulose-5P => CMP-KDO (M00063)
- dTDP-L-Rha biosynthesis, Glc-1P => dTDP-L-Rha (M00793)
- GDP-L-Fuc biosynthesis, GDP-Man => GDP-L-Fuc (M01016)
